Pathway: Carbon metabolism - Candidatus Kinetoplastidibacterium crithidiae TCC036E
KEGG pathway kct01200
Organism: Candidatus Kinetoplastidibacterium crithidiae TCC036E (Prokaryotes > Bacteria > Betaproteobacteria > Kinetoplastidibacterium)
The steps and any description are KEGG's general ones. This genome's genes are matched to them by orthology.
Class: Pathway map

Carbon metabolism is the most basic aspect of life. This map presents an overall view of central carbon metabolism, where the number of carbons is shown for each compound denoted by a circle, excluding a cofactor (CoA, CoM, THF, or THMPT) that is replaced by an asterisk. The map contains carbon utilization pathways of glycolysis (map00010), pentose phosphate pathway (map00030), and citrate cycle (map00020), and six known carbon fixation pathways (map00710 and map00720) as well as some pathways of methane metabolism (map00680). The six carbon fixation pathways are: (1) reductive pentose phosphate cycle (Calvin cycle) in plants and cyanobacteria that perform oxygenic photosynthesis, (2) reductive citrate cycle in photosynthetic green sulfur bacteria and some chemolithoautotrophs, (3) 3-hydroxypropionate bi-cycle in photosynthetic green nonsulfur bacteria, two variants of 4-hydroxybutyrate pathways in Crenarchaeota called (4) hydroxypropionate-hydroxybutyrate cycle and (5) dicarboxylate-hydroxybutyrate cycle, and (6) reductive acetyl-CoA pathway in methanogenic bacteria.

## Pentose phosphate pathway, non-oxidative phase, fructose-6P => ribose-5P (module M00007, complete in this genome)
1. D-Fructose 6-phosphate + D-Glyceraldehyde 3-phosphate <=> D-Erythrose 4-phosphate + D-Xylulose 5-phosphate (R01067, EC 2.2.1.1). Catalysed by transketolase: CDEE_0352.
2. D-Erythrose 4-phosphate + D-Fructose 6-phosphate <=> Sedoheptulose 7-phosphate + D-Glyceraldehyde 3-phosphate. Sedoheptulose 7-phosphate + D-Glyceraldehyde 3-phosphate <=> D-Erythrose 4-phosphate + D-Fructose 6-phosphate (R08575, EC 2.2.1.2). Catalysed by transaldolase: CDEE_0368.
3. Sedoheptulose 7-phosphate + D-Glyceraldehyde 3-phosphate <=> D-Ribose 5-phosphate + D-Xylulose 5-phosphate (R01641, EC 2.2.1.1). Catalysed by transketolase: CDEE_0352.
4. D-Xylulose 5-phosphate <=> D-Ribulose 5-phosphate. D-Ribulose 5-phosphate <=> D-Xylulose 5-phosphate (R01529, EC 5.1.3.1). Catalysed by ribulose-phosphate 3-epimerase: CDEE_0261.
5. D-Ribulose 5-phosphate <=> D-Ribose 5-phosphate. D-Ribose 5-phosphate <=> D-Ribulose 5-phosphate (R01056, EC 5.3.1.6). Catalysed by ribose 5-phosphate isomerase A: CDEE_0429.

## Reductive pentose phosphate cycle (Calvin cycle) (module M00165, partly present)
1. CO2 + D-Ribulose 1,5-bisphosphate => 3-Phospho-D-glycerate. Reaction R00024. No gene is listed for this step.
2. 3-Phospho-D-glycerate <=> 3-Phospho-D-glyceroyl phosphate. ATP + 3-Phospho-D-glycerate <=> ADP + 3-Phospho-D-glyceroyl phosphate (R01512, EC 2.7.2.3). Catalysed by phosphoglycerate kinase: CDEE_0354.
3. 3-Phospho-D-glyceroyl phosphate <=> D-Glyceraldehyde 3-phosphate. D-Glyceraldehyde 3-phosphate + Orthophosphate + NAD+ <=> 3-Phospho-D-glyceroyl phosphate + NADH + H+ (R01061, EC 1.2.1.12). Catalysed by glyceraldehyde 3-phosphate dehydrogenase (phosphorylating): CDEE_0353.
4. D-Glyceraldehyde 3-phosphate <=> Glycerone phosphate (R01015, EC 5.3.1.1). Catalysed by triosephosphate isomerase (TIM): CDEE_0812.
5. D-Glyceraldehyde 3-phosphate + Glycerone phosphate <=> D-Fructose 1,6-bisphosphate. D-Fructose 1,6-bisphosphate <=> Glycerone phosphate + D-Glyceraldehyde 3-phosphate (R01068, EC 4.1.2.13). Catalysed by fructose-bisphosphate aldolase, class II: CDEE_0356.
6. D-Fructose 1,6-bisphosphate => D-Fructose 6-phosphate. D-Fructose 1,6-bisphosphate + H2O <=> D-Fructose 6-phosphate + Orthophosphate (R00762, EC 3.1.3.11). Catalysed by fructose-1,6-bisphosphatase I: CDEE_0639.
7. D-Fructose 6-phosphate + D-Glyceraldehyde 3-phosphate <=> D-Erythrose 4-phosphate + D-Xylulose 5-phosphate. Reaction R01067 (CDEE_0352), as in step 1 of module M00007.
8. D-Erythrose 4-phosphate + Glycerone phosphate => Sedoheptulose 1,7-bisphosphate. Sedoheptulose 1,7-bisphosphate <=> Glycerone phosphate + D-Erythrose 4-phosphate (R01829, EC 4.1.2.13). Catalysed by fructose-bisphosphate aldolase, class II: CDEE_0356.
9. From the product of step 7: D-Erythrose 4-phosphate + D-Fructose 6-phosphate <=> Sedoheptulose 7-phosphate + D-Glyceraldehyde 3-phosphate. Reaction R08575 (CDEE_0368), as in step 2 of module M00007.
10. From the product of step 8: Sedoheptulose 1,7-bisphosphate => Sedoheptulose 7-phosphate. Reaction R01845. No gene is listed for this step.
11. Sedoheptulose 7-phosphate + D-Glyceraldehyde 3-phosphate <=> D-Ribose 5-phosphate + D-Xylulose 5-phosphate. Reaction R01641 (CDEE_0352), as in step 3 of module M00007.
12. D-Ribose 5-phosphate <=> D-Ribulose 5-phosphate. Reaction R01056 (CDEE_0429), as in step 5 of module M00007.
13. From the product of step 11: D-Xylulose 5-phosphate <=> D-Ribulose 5-phosphate. Reaction R01529 (CDEE_0261), as in step 4 of module M00007.
14. D-Ribulose 5-phosphate => D-Ribulose 1,5-bisphosphate. Reaction R01523. No gene is listed for this step.

## Glycolysis (Embden-Meyerhof pathway), glucose => pyruvate (module M00001, partly present)
1. alpha-D-Glucose => alpha-D-Glucose 6-phosphate. Reaction R01786 or R02189 or R09085. No gene is listed for this step.
2. alpha-D-Glucose 6-phosphate <=> D-Fructose 6-phosphate. Reaction R13199. No gene is listed for this step.
3. D-Fructose 6-phosphate => D-Fructose 1,6-bisphosphate. Reaction R00756 or R05805. No gene is listed for this step.
4. D-Fructose 1,6-bisphosphate <=> Glycerone phosphate + D-Glyceraldehyde 3-phosphate. Reaction R01068 (CDEE_0356), as in step 5 of module M00165.
5. Glycerone phosphate <=> D-Glyceraldehyde 3-phosphate. Reaction R01015 (CDEE_0812), as in step 4 of module M00165.
6. D-Glyceraldehyde 3-phosphate <=> 3-Phospho-D-glyceroyl phosphate. Reaction R01061 (CDEE_0353), as in step 3 of module M00165.
7. 3-Phospho-D-glyceroyl phosphate <=> 3-Phospho-D-glycerate. Reaction R01512 (CDEE_0354), as in step 2 of module M00165.
8. 3-Phospho-D-glycerate <=> 2-Phospho-D-glycerate. 2-Phospho-D-glycerate <=> 3-Phospho-D-glycerate (R01518, EC 5.4.2.11). Catalysed by 2,3-bisphosphoglycerate-dependent phosphoglycerate mutase: CDEE_0068.
9. 2-Phospho-D-glycerate <=> Phosphoenolpyruvate. 2-Phospho-D-glycerate <=> Phosphoenolpyruvate + H2O (R00658, EC 4.2.1.11). Catalysed by enolase 1/2/3: CDEE_0732.
10. Phosphoenolpyruvate => Pyruvate. Reaction R00200. No gene is listed for this step.

## C4-dicarboxylic acid cycle, NADP - malic enzyme type (module M00172, partly present)
1. Phosphoenolpyruvate => Oxaloacetate. Orthophosphate + Oxaloacetate <=> H2O + Phosphoenolpyruvate + CO2 (R00345, EC 4.1.1.31). Catalysed by phosphoenolpyruvate carboxylase: CDEE_0295.
2. Oxaloacetate <=> (S)-Malate. Reaction R00343. No gene is listed for this step.
3. (S)-Malate <=> Pyruvate + CO2. (S)-Malate + NADP+ <=> Pyruvate + CO2 + NADPH + H+ (R00216, EC 1.1.1.40). Catalysed by malate dehydrogenase (oxaloacetate-decarboxylating)(NADP+): CDEE_0728.
4. Pyruvate => Phosphoenolpyruvate. Reaction R00206. No gene is listed for this step.

## Further reactions
  Acetyl-CoA => Malonyl-CoA. ATP + Acetyl-CoA + HCO3- <=> ADP + Orthophosphate + Malonyl-CoA (R00742, EC 6.4.1.2). Catalysed by acetyl-CoA carboxylase, biotin carboxylase subunit: CDEE_0049; acetyl-CoA carboxylase carboxyl transferase subunit alpha: CDEE_0398; acetyl-CoA carboxylase carboxyl transferase subunit beta: CDEE_0767; acetyl-CoA carboxylase biotin carboxyl carrier protein: CDEE_0050.
  Pyruvate => Phosphoenolpyruvate. ATP + Pyruvate + H2O <=> AMP + Phosphoenolpyruvate + Orthophosphate (R00199, EC 2.7.9.2). Catalysed by pyruvate, water dikinase: CDEE_0596.
  Succinate <=> Succinyl-CoA. ATP + Succinate + CoA <=> ADP + Orthophosphate + Succinyl-CoA (R00405, EC 6.2.1.5). Catalysed by succinyl-CoA synthetase alpha subunit: CDEE_0449; succinyl-CoA synthetase beta subunit: CDEE_0448.
  Glycine => L-Serine. 5,10-Methylenetetrahydrofolate + Glycine + H2O <=> Tetrahydrofolate + L-Serine (R00945, EC 2.1.2.1). Catalysed by glycine hydroxymethyltransferase: CDEE_0031.
  Glycine => Ammonia. Glycine + Tetrahydrofolate + NAD+ <=> 5,10-Methylenetetrahydrofolate + Ammonia + CO2 + NADH + H+ (R01221, EC 1.4.1.27). Catalysed by dihydrolipoyl dehydrogenase: CDEE_0556, CDEE_0724.
  Acetate => Acetyl-CoA. ATP + Acetate + CoA <=> AMP + Diphosphate + Acetyl-CoA (R00235, EC 6.2.1.1). Catalysed by acetyl-CoA synthetase: CDEE_0738.
  10-Formyltetrahydrofolate => 5,10-Methenyltetrahydrofolate. 5,10-Methenyltetrahydrofolate + H2O <=> 10-Formyltetrahydrofolate + H+ (R01655, EC 3.5.4.9). Catalysed by methylenetetrahydrofolate dehydrogenase (NADP+) / methenyltetrahydrofolate cyclohydrolase: CDEE_0552.
  5,10-Methenyltetrahydrofolate => 5,10-Methylenetetrahydrofolate. 5,10-Methylenetetrahydrofolate + NADP+ <=> 5,10-Methenyltetrahydrofolate + NADPH (R01220, EC 1.5.1.5). Catalysed by methylenetetrahydrofolate dehydrogenase (NADP+) / methenyltetrahydrofolate cyclohydrolase: CDEE_0552.
  Dihydrolipoylprotein => Lipoylprotein. Dihydrolipoylprotein + NAD+ <=> Lipoylprotein + NADH + H+ (R03815, EC 1.8.1.4). Catalysed by dihydrolipoyl dehydrogenase: CDEE_0556, CDEE_0724.
  3-Phosphonooxypyruvate => O-Phospho-L-serine. O-Phospho-L-serine + 2-Oxoglutarate <=> 3-Phosphonooxypyruvate + L-Glutamate (R04173, EC 2.6.1.52). Catalysed by phosphoserine aminotransferase: CDEE_0716.
  D-Ribose 5-phosphate <=> 5-Phospho-alpha-D-ribose 1-diphosphate. ATP + D-Ribose 5-phosphate <=> AMP + 5-Phospho-alpha-D-ribose 1-diphosphate (R01049, EC 2.7.6.1). Catalysed by ribose-phosphate pyrophosphokinase: CDEE_0321.
  Pyruvate => Acetyl-CoA. Pyruvate + CoA + NAD+ <=> Acetyl-CoA + CO2 + NADH + H+ (R00209, EC 1.2.1.104). Catalysed by pyruvate dehydrogenase E1 component: CDEE_0553; dihydrolipoyl dehydrogenase: CDEE_0556, CDEE_0724; pyruvate dehydrogenase E2 component (dihydrolipoyllysine-residue acetyltransferase): CDEE_0554.
  2-Oxoglutarate => Succinyl-CoA. 2-Oxoglutarate + CoA + NAD+ <=> Succinyl-CoA + CO2 + NADH + H+ (R08549, EC 1.2.1.105). Catalysed by 2-oxoglutarate dehydrogenase E1 component: CDEE_0727; dihydrolipoyl dehydrogenase: CDEE_0556, CDEE_0724; 2-oxoglutarate dehydrogenase E2 component (dihydrolipoamide succinyltransferase): CDEE_0726.
  L-Serine => Ammonia + Pyruvate. L-Serine <=> Pyruvate + Ammonia (R00220, EC 4.3.1.19). Catalysed by threonine dehydratase: CDEE_0080.

## Modules complete in this genome
  PRPP biosynthesis, ribose-5P => PRPP (M00005)
  Pentose phosphate pathway, non-oxidative phase, fructose-6P => ribose-5P (M00007)
  Pyruvate oxidation, pyruvate => acetyl-CoA (M00307)
